Mada85 (Talon-Jost/SynCom): pentose phosphate pathway (non-oxidative branch)
Organism: an organism or community that the file does not name
14 reactions and 3 genes.

reaction | equation | compartment | EC | gene rule | PMID
Ribulose Phosphate 3 Epimerase | L-ribulose-5-phosphate <-> L-Xylulose 5-phosphate | cytosol | 5.1.3.1 | gnl_DSMZ_unitig_0_quiver_consensus_1819309_1818737 | -
D-ribose-5-phosphate aldose-ketose-isomerase | ribose-5-phosphate <-> D-Ribulose5-phosphate | cytosol | 5.3.1.6 | - | -
D-Ribulose-5-phosphate 3-epimerase | D-Ribulose5-phosphate <-> D-Xylulose5-phosphate | cytosol | 5.1.3.1 | gnl_DSMZ_unitig_0_quiver_consensus_1819309_1818737 | -
D-Fructose 6-phosphate:D-glyceraldehyde-3-phosphate glycolaldehyde transferase | D-fructose-6-phosphate + Glyceraldehyde3-phosphate <-> D-Xylulose5-phosphate + D-Erythrose4-phosphate | cytosol | 2.2.1.1 | gnl_DSMZ_unitig_0_quiver_consensus_1717538_1719547 | -
Sedoheptulose-7-phosphate:D-glyceraldehyde-3-phosphate glycolaldehyde transferase | Glyceraldehyde3-phosphate + Sedoheptulose7-phosphate <-> ribose-5-phosphate + D-Xylulose5-phosphate | cytosol | 2.2.1.1 | gnl_DSMZ_unitig_0_quiver_consensus_1717538_1719547 | -
sedoheptulose-7-phosphate:D-glyceraldehyde-3-phosphate glycolaldehydetransferase | ribose-5-phosphate + Aminofructose 6-phosphate <-> Sedoheptulose7-phosphate + Iminoerythrose 4-phosphate | cytosol | 2.2.1.1 | gnl_DSMZ_unitig_0_quiver_consensus_1717538_1719547 | -
sedoheptulose-7-phosphate:D-glyceraldehyde-3-phosphate glyceronetransferase | Glyceraldehyde3-phosphate + Sedoheptulose7-phosphate <-> D-fructose-6-phosphate + D-Erythrose4-phosphate | cytosol | 2.2.1.2 | gnl_DSMZ_unitig_0_quiver_consensus_1719607_1720692 | -
beta-D-Fructose 6-phosphate:D-glyceraldehyde-3-phosphate glycolaldehyde transferase | Glyceraldehyde3-phosphate + 6-O-phosphonato-beta-D-fructofuranose <-> D-Xylulose5-phosphate + D-Erythrose4-phosphate | cytosol | 2.2.1.1 | gnl_DSMZ_unitig_0_quiver_consensus_1717538_1719547 | -
D-xylulose-5-phosphate:thiamin diphosphate glycolaldehydetransferase | TPP + D-Xylulose5-phosphate <-> Glyceraldehyde3-phosphate + 2-(1,2-Dihydroxyethyl)-TPP | cytosol | 2.2.1.1 | gnl_DSMZ_unitig_0_quiver_consensus_1717538_1719547 | -
Sedoheptulose-7-phosphate:D-glyceraldehyde-3-phosphate glycolaldehyde transferase | Glyceraldehyde3-phosphate + Sedoheptulose7-phosphate <-> D-Xylulose5-phosphate + alpha-D-Ribose 5-phosphate | cytosol | 2.2.1.1 | gnl_DSMZ_unitig_0_quiver_consensus_1717538_1719547 | -
D-ribose-5-phosphate aldose-ketose-isomerase | alpha-D-Ribose 5-phosphate <-> D-Ribulose5-phosphate | cytosol | 5.3.1.6 | - | -
sedoheptulose-7-phosphate:D-glyceraldehyde-3-phosphate glycolaldehydetransferase | Aminofructose 6-phosphate + alpha-D-Ribose 5-phosphate <-> Sedoheptulose7-phosphate + Iminoerythrose 4-phosphate | cytosol | 2.2.1.1 | gnl_DSMZ_unitig_0_quiver_consensus_1717538_1719547 | -
D-Sedoheptulose-7-phosphate:thiamin diphosphate glycolaldehydetransferase | TPP + Sedoheptulose7-phosphate <-> ribose-5-phosphate + 2-(1,2-Dihydroxyethyl)-TPP | cytosol | 2.2.1.1 | gnl_DSMZ_unitig_0_quiver_consensus_1717538_1719547 | -
D-Sedoheptulose-7-phosphate:thiamin diphosphate glycolaldehydetransferase | TPP + Sedoheptulose7-phosphate <-> 2-(1,2-Dihydroxyethyl)-TPP + alpha-D-Ribose 5-phosphate | cytosol | 2.2.1.1 | gnl_DSMZ_unitig_0_quiver_consensus_1717538_1719547 | -